One subsystem of AGORA 1.03 Tropheryma whipplei str. Twist, a genome-scale metabolic model of Tropheryma whipplei str. Twist: 8 reactions and 3 genes.

- 5-amino-1-(5-phospho-D-ribosyl)imidazole-4-carboxylate + H+ -> 5-amino-1-(5-phospho-D-ribosyl)imidazole + CO2 in the cytosol. 5aizc decarboxylase, encoded by (g.338.peg.428 and unknown gene) or g.338.peg.428.
- H2O + IMP -> Inosine + phosphate in the cytosol. 5-Nucleotidase (IMP) (EC 3.1.3.5, 3.1.3.99), no gene assigned.
- Inosine + phosphate <-> Hypoxanthine + alpha-D-Ribose 1-phosphate in the cytosol. Purine-Nucleoside Phosphorylase (Inosine) (EC 2.4.2.1, 2.4.2.15), encoded by g.338.peg.297.
- Deoxyinosine + phosphate <-> 2-Deoxy-D-ribose 1-phosphate + Hypoxanthine in the cytosol. Purine-Nucleoside Phosphorylase (Deoxyinosine) (EC 2.4.2.1, 2.4.2.4), encoded by g.338.peg.297.
- 2-deoxyadenosine + phosphate <-> 2-Deoxy-D-ribose 1-phosphate + Adenine in the cytosol. Purine-Nucleoside Phosphorylase (Deoxyadenosine) (EC 2.4.2.1), encoded by g.338.peg.297.
- Deoxyguanosine + phosphate <-> 2-Deoxy-D-ribose 1-phosphate + Guanine in the cytosol. Purine-Nucleoside Phosphorylase (Deoxyguanosine) (EC 2.4.2.1, 2.4.2.4), encoded by g.338.peg.297.
- Guanosine + phosphate <-> Guanine + alpha-D-Ribose 1-phosphate in the cytosol. Purine-Nucleoside Phosphorylase (Guanosine) (EC 2.4.2.1, 2.4.2.15), encoded by g.338.peg.297.
- Diphosphate + Xanthosine 5-phosphate <-> 5-Phospho-alpha-D-ribose 1-diphosphate + Xanthine in the cytosol. Xanthine phosphoribosyltransferase, reversible, encoded by g.338.peg.588.

Subsystem: Purine catabolism